# Cardiolipin Biosynthesis CL(a-13:0/i-20:0/a-13:0/18:2(9Z,11Z))[rac] (SMP0475824)

Organism: Homo sapiens
Category: Metabolite Pathway / Metabolic

## Description
Cardiolipin (CL) is an important component of the inner mitochondrial membrane where it constitutes about 20% of the total lipid composition. It is essential for the optimal function of numerous enzymes that are involved in mitochondrial energy metabolism (Wikipedia). Cardiolipin biosynthesis occurs mainly in the mitochondria, but there also exists an alternative synthesis route for CDP-diacylglycerol that takes place in the endoplasmic reticulum. This second route may supplement this pathway. All membrane-localized enzymes are coloured dark green in the image. First, dihydroxyacetone phosphate (or glycerone phosphate) from glycolysis is used by the cytosolic enzyme glycerol-3-phosphate dehydrogenase [NAD(+)] to synthesize sn-glycerol 3-phosphate. Second, the mitochondrial outer membrane enzyme glycerol-3-phosphate acyltransferase esterifies an acyl-group to the sn-1 position of sn-glycerol 3-phosphate to form 1-acyl-sn-glycerol 3-phosphate (lysophosphatidic acid or LPA). Third, the enzyme 1-acyl-sn-glycerol-3-phosphate acyltransferase converts LPA into phosphatidic acid (PA or 1,2-diacyl-sn-glycerol 3-phosphate) by esterifying an acyl-group to the sn-2 position of the glycerol backbone. PA is then transferred to the inner mitochondrial membrane to continue cardiolipin synthesis. Fourth, magnesium-dependent phosphatidate cytidylyltransferase catalyzes the conversion of PA into CDP-diacylglycerol. Fifth, CDP-diacylglycerol--glycerol-3-phosphate 3-phosphatidyltransferase synthesizes phosphatidylglycerophosphate (PGP). Sixth, phosphatidylglycerophosphatase and protein-tyrosine phosphatase dephosphorylates PGP to form phosphatidylglycerol (PG). Last, cardiolipin synthase catalyzes the synthesis of cardiolipin by transferring a phosphatidyl group from a second CDP-diacylglycerol to PG. It requires a divalent metal cation cofactor.

## Reactions among these elements
1. Dihydroxyacetone phosphate + NADH => Glycerol 3-phosphate + NAD; catalysed by Glycerol-3-phosphate dehydrogenase [NAD(+)], cytoplasmic (GPD1)
2. Anteisotridecanoyl-CoA + Glycerol 3-phosphate => Coenzyme A + LysoPA(a-13:0/0:0); catalysed by Glycerol-3-phosphate acyltransferase (GPAM)
3. LysoPA(a-13:0/0:0) + Isoeicosanoyl-CoA => PA(a-13:0/i-20:0) + Coenzyme A; catalysed by 1-Acyl-sn-glycerol-3-phosphate acyltransferase epsilon (AGPAT5)
4. Cytidine triphosphate + PA(a-13:0/i-20:0) => Pyrophosphate + CDP-DG(a-13:0/i-20:0); catalysed by Phosphatidate cytidylyltransferase 2 (CDS2)
5. CDP-DG(a-13:0/i-20:0) + Glycerol 3-phosphate => PGP(a-13:0/i-20:0) + Cytidine monophosphate; catalysed by CDP-diacylglycerol--glycerol-3-phosphate 3-phosphatidyltransferase, mitochondrial (PGS1)

## Proteins
Glycerol-3-phosphate dehydrogenase [NAD(+)], cytoplasmic (GPD1, P21695); 1-Acyl-sn-glycerol-3-phosphate acyltransferase epsilon (AGPAT5, Q9NUQ2); Phosphatidate cytidylyltransferase 2 (CDS2, O95674); CDP-diacylglycerol--glycerol-3-phosphate 3-phosphatidyltransferase, mitochondrial (PGS1, Q32NB8); Phosphatidylglycerophosphatase and protein-tyrosine phosphatase 1 (PTPMT1, Q8WUK0); Cardiolipin synthase (CRLS1, Q9UJA2); Glycerol-3-phosphate acyltransferase

## Genes in the diagram
GPAM

## Metabolites
Anteisotridecanoyl-CoA; CDP-DG(a-13:0/18:2(9Z,11Z)); CDP-DG(a-13:0/i-20:0); Coenzyme A; Cytidine monophosphate; Cytidine triphosphate; Dihydroxyacetone phosphate; Glycerol 3-phosphate; Hydrogen Ion; Isoeicosanoyl-CoA; LysoPA(a-13:0/0:0); NAD; NADH; PA(a-13:0/i-20:0); PG(16:0/16:0); PGP(a-13:0/i-20:0); Phosphate; Pyrophosphate; Water

## References
PMID 16678169, PMID 21173190, PMID 22409430, PMID 16460752, PMID 24549054, PMID 7772607, PMID 14702039, PMID 17974005